4_gapfilling_aucome (AuReMe/MeneVal): palmitoleate biosynthesis I (from (5Z)-dodec-5-enoate)
Organism: an organism or community that the file does not name
6 reactions and 5 genes.

1. RXN-10654
   a (5Z)-dodec-5-enoyl-[acp] + a malonyl-[acp] + H+ → a (7Z)-3-oxotetradec-7-enoyl-[acp] + a soluble [acyl-carrier protein] + CO2  (cytosol)
   Genes: (c1365) or (c1360) or (c2869)

2. RXN-10656
   a (3R,7Z)-3-hydroxytetradec-7-enoyl-[acp] → a (2E,7Z)-tetradeca-2,7-dienoyl-[acp] + H2O  (cytosol)
   Genes: c1090

3. RXN-10657
   a (2E,7Z)-tetradeca-2,7-dienoyl-[acp] + NADH + H+ → a (7Z)-tetradec-7-enoyl-[acp] + NAD+  (cytosol)
   Genes: c1759

4. RXN-10658
   a (7Z)-tetradec-7-enoyl-[acp] + a malonyl-[acp] + H+ → a (9Z)-3-oxohexadec-9-enoyl-[acp] + a soluble [acyl-carrier protein] + CO2  (cytosol)
   Genes: (c1365) or (c1360) or (c2869)

5. RXN-10660
   a (3R,9Z)-3-hydroxyhexadec-9-enoyl-[acp] → a (2E,9Z)-hexadeca-2,9-dienoyl-[acp] + H2O  (cytosol)
   Genes: c1090

6. RXN-10661
   a (2E,9Z)-hexadeca-2,9-dienoyl-[acp] + NADH + H+ → a palmitoleoyl-[acp] + NAD+  (cytosol)
   Genes: c1759

Genes: c1365, c1360, c2869, c1090, c1759